Pathway: Microbial metabolism in diverse environments - Staphylococcus xylosus SMQ-121 (part 2 of 2)
KEGG pathway sxl01120
Organism: Staphylococcus xylosus SMQ-121 (Prokaryotes > Bacteria > Bacilli > Staphylococcus)
Genes are placed on KEGG's reference pathway by orthology. The organism may not use every step.

## Further reactions
* D-Galacturonate <=> D-Tagaturonate (R01983, EC 5.3.1.12). Catalysed by glucuronate isomerase: SXYLSMQ121_0448, SXYLSMQ121_2185.
* Oxaloacetate <=> Phosphoenolpyruvate. ATP + Oxaloacetate <=> ADP + Phosphoenolpyruvate + CO2 (R00341, EC 4.1.1.49). Catalysed by phosphoenolpyruvate carboxykinase (ATP): SXYLSMQ121_1019.
* Nitrate <=> Nitrite. Nitrate + Hydroquinone <=> Nitrite + Quinone + H2O (R09497, EC 1.7.5.1). Catalysed by nitrate reductase / nitrite oxidoreductase, alpha subunit: SXYLSMQ121_0534; nitrate reductase / nitrite oxidoreductase, beta subunit: SXYLSMQ121_0535; nitrate reductase gamma subunit: SXYLSMQ121_0537.
* Acetaldehyde <=> Acetate. Acetaldehyde + NAD+ + H2O <=> Acetate + NADH + H+ (R00710, EC 1.2.1.3). Catalysed by aldehyde dehydrogenase (NAD+): SXYLSMQ121_0796, SXYLSMQ121_2440.
* Acetaldehyde <=> Acetate. Acetaldehyde + NADP+ + H2O <=> Acetate + NADPH + H+ (R00711, EC 1.2.1.-). Catalysed by aldehyde dehydrogenase: SXYLSMQ121_0177.
* Glycolaldehyde <=> Glycolate. Glycolaldehyde + NAD+ + H2O <=> Glycolate + NADH + H+ (R01333, EC 1.2.1.21). Catalysed by lactaldehyde dehydrogenase / glycolaldehyde dehydrogenase: SXYLSMQ121_0411.
* Glycolate <=> Glyoxylate. Glycolate + NAD+ <=> Glyoxylate + NADH + H+ (R00717, EC 1.1.1.26). Catalysed by glyoxylate reductase: SXYLSMQ121_1845.
* Pyruvate <=> Phosphoenolpyruvate. ATP + Pyruvate <=> ADP + Phosphoenolpyruvate (R00200, EC 2.7.1.40). Catalysed by pyruvate kinase: SXYLSMQ121_1107.
* Pyruvate <=> Acetyl-CoA. Pyruvate + CoA + NAD+ <=> Acetyl-CoA + CO2 + NADH + H+ (R00209, EC 1.2.1.104). Catalysed by pyruvate dehydrogenase E1 component subunit alpha: SXYLSMQ121_1699; pyruvate dehydrogenase E1 component subunit beta: SXYLSMQ121_1698; dihydrolipoyl dehydrogenase: SXYLSMQ121_1274, SXYLSMQ121_1696; pyruvate dehydrogenase E2 component (dihydrolipoyllysine-residue acetyltransferase): SXYLSMQ121_1697.
* Pyruvate <=> Acetyl-CoA. Acetyl-CoA + Formate <=> CoA + Pyruvate (R00212, EC 2.3.1.54). Catalysed by formate C-acetyltransferase: SXYLSMQ121_0988.
* Succinate semialdehyde <=> Succinate. Succinate semialdehyde + NAD+ + H2O <=> Succinate + NADH + H+ (R00713, EC 1.2.1.16). Catalysed by succinate-semialdehyde dehydrogenase / glutarate-semialdehyde dehydrogenase: SXYLSMQ121_0116, SXYLSMQ121_0218.
* Succinate semialdehyde <=> Succinate. Succinate semialdehyde + NADP+ + H2O <=> Succinate + NADPH + H+ (R00714, EC 1.2.1.16, 1.2.1.79). Catalysed by succinate-semialdehyde dehydrogenase / glutarate-semialdehyde dehydrogenase: SXYLSMQ121_0116, SXYLSMQ121_0218.
* L-Glutamate <=> L-Glutamine. 2 L-Glutamate + NADP+ <=> L-Glutamine + 2-Oxoglutarate + NADPH + H+ (R00114, EC 1.4.1.13). Catalysed by glutamate synthase (NADPH) large chain: SXYLSMQ121_2295; glutamate synthase (NADPH) small chain: SXYLSMQ121_2294.
* L-Glutamate <=> 2-Oxoglutarate. L-Glutamate + NAD+ + H2O <=> 2-Oxoglutarate + Ammonia + NADH + H+ (R00243, EC 1.4.1.2). Catalysed by glutamate dehydrogenase: SXYLSMQ121_1816, SXYLSMQ121_2173.
* 2-Oxoglutarate <=> Succinyl-CoA. 2-Oxoglutarate + CoA + NAD+ <=> Succinyl-CoA + CO2 + NADH + H+ (R08549, EC 1.2.1.105). Catalysed by 2-oxoglutarate dehydrogenase E1 component: SXYLSMQ121_1363; dihydrolipoyl dehydrogenase: SXYLSMQ121_1274, SXYLSMQ121_1696; 2-oxoglutarate dehydrogenase E2 component (dihydrolipoamide succinyltransferase): SXYLSMQ121_1364.
* 4-Aminobutanoate <=> Succinate semialdehyde. 4-Aminobutanoate + 2-Oxoglutarate <=> Succinate semialdehyde + L-Glutamate (R01648, EC 2.6.1.19). Catalysed by 4-aminobutyrate aminotransferase: SXYLSMQ121_0381; 4-aminobutyrate aminotransferase / (S)-3-amino-2-methylpropionate transaminase / 5-aminovalerate transaminase: SXYLSMQ121_0217.
* L-Glutamyl-tRNA(Glu) <=> (S)-4-Amino-5-oxopentanoate. L-Glutamyl-tRNA(Glu) + NADPH + H+ <=> (S)-4-Amino-5-oxopentanoate + tRNA(Glu) + NADP+ (R04109, EC 1.2.1.70). Catalysed by glutamyl-tRNA reductase: SXYLSMQ121_1131.
* (S)-4-Amino-5-oxopentanoate <=> 5-Aminolevulinate. 5-Aminolevulinate <=> (S)-4-Amino-5-oxopentanoate (R02272, EC 5.4.3.8). Catalysed by glutamate-1-semialdehyde 2,1-aminomutase: SXYLSMQ121_0964, SXYLSMQ121_1136.
* 5-Aminolevulinate <=> Porphobilinogen. 2 5-Aminolevulinate <=> Porphobilinogen + 2 H2O (R00036, EC 4.2.1.24). Catalysed by porphobilinogen synthase: SXYLSMQ121_1135.
* Porphobilinogen <=> Hydroxymethylbilane. 4 Porphobilinogen + H2O <=> Hydroxymethylbilane + 4 Ammonia (R00084, EC 2.5.1.61). Catalysed by hydroxymethylbilane synthase: SXYLSMQ121_1133.
* Hydroxymethylbilane <=> Uroporphyrinogen III. Hydroxymethylbilane <=> Uroporphyrinogen III + H2O (R03165, EC 4.2.1.75). Catalysed by uroporphyrinogen-III synthase: SXYLSMQ121_1134.
* Uroporphyrinogen III <=> Precorrin 2. 2 S-Adenosyl-L-methionine + Uroporphyrinogen III <=> 2 S-Adenosyl-L-homocysteine + Precorrin 2 (R03194, EC 2.1.1.107). Catalysed by uroporphyrin-III C-methyltransferase: SXYLSMQ121_0532, SXYLSMQ121_2461.
* 3-Phospho-D-glycerate <=> 3-Phosphonooxypyruvate. 3-Phospho-D-glycerate + NAD+ <=> 3-Phosphonooxypyruvate + NADH + H+ (R01513, EC 1.1.1.95). Catalysed by D-3-phosphoglycerate dehydrogenase / 2-oxoglutarate reductase: SXYLSMQ121_1077.
* D-Ribose 5-phosphate <=> 5-Phospho-alpha-D-ribose 1-diphosphate. ATP + D-Ribose 5-phosphate <=> AMP + 5-Phospho-alpha-D-ribose 1-diphosphate (R01049, EC 2.7.6.1). Catalysed by ribose-phosphate pyrophosphokinase: SXYLSMQ121_2265.
* D-Lysine <=> 6-Amino-2-oxohexanoate. D-Lysine + 2-Oxo acid <=> 6-Amino-2-oxohexanoate + D-Amino acid (R02851, EC 2.6.1.21). Catalysed by D-alanine transaminase: SXYLSMQ121_1052.
* L-Serine <=> O-Acetyl-L-serine. L-Serine + Acetyl-CoA <=> O-Acetyl-L-serine + CoA (R00586, EC 2.3.1.30). Catalysed by serine O-acetyltransferase: SXYLSMQ121_2236.
* Hydrogen sulfide + O-Acetyl-L-serine <=> Acetate + L-Cysteine. O-Acetyl-L-serine + Hydrogen sulfide <=> L-Cysteine + Acetate (R00897, EC 2.5.1.47). Catalysed by cysteine synthase: SXYLSMQ121_2252.
* L-Serine <=> 5,10-Methylenetetrahydromethanopterin. L-Serine + 5,6,7,8-Tetrahydromethanopterin <=> 5,10-Methylenetetrahydromethanopterin + Glycine + H2O (R09099, EC 2.1.2.1). Catalysed by glycine hydroxymethyltransferase: SXYLSMQ121_0805.
* 2-Phospho-D-glycerate <=> 3-Phospho-D-glycerate (R01518, EC 5.4.2.11, 5.4.2.12). Catalysed by 2,3-bisphosphoglycerate-dependent phosphoglycerate mutase: SXYLSMQ121_0511, SXYLSMQ121_2379; 2,3-bisphosphoglycerate-independent phosphoglycerate mutase: SXYLSMQ121_1916.
* alpha-D-Glucose 6-phosphate <=> beta-D-Fructose 6-phosphate (R02740, EC 5.3.1.9). Catalysed by glucose-6-phosphate isomerase: SXYLSMQ121_1811.
* Formate <=> CO2. Formate + NAD+ <=> H+ + CO2 + NADH (R00519, EC 1.17.1.9). Catalysed by formate dehydrogenase major subunit: SXYLSMQ121_0634.
* 2,3-Dihydroxytoluene <=> 2-Hydroxy-6-keto-2,4-heptadienoate. 2,3-Dihydroxytoluene + Oxygen <=> 2-Hydroxy-6-keto-2,4-heptadienoate (R04089, EC 1.13.11.2). Catalysed by catechol 2,3-dioxygenase: SXYLSMQ121_0405, SXYLSMQ121_1618.
* D-Gluconic acid <=> 6-Phospho-D-gluconate. ATP + D-Gluconic acid <=> ADP + 6-Phospho-D-gluconate (R01737, EC 2.7.1.12). Catalysed by gluconokinase: SXYLSMQ121_0435.
* 2-Dehydro-3-deoxy-D-gluconate <=> (4S)-4,6-Dihydroxy-2,5-dioxohexanoate. 2-Dehydro-3-deoxy-D-gluconate + NAD+ <=> (4S)-4,6-Dihydroxy-2,5-dioxohexanoate + NADH + H+ (R01542, EC 1.1.1.127). Catalysed by 2-dehydro-3-deoxy-D-gluconate 5-dehydrogenase: SXYLSMQ121_0437.
* L-Aspartate 4-semialdehyde <=> (2S,4S)-4-Hydroxy-2,3,4,5-tetrahydrodipicolinate. L-Aspartate 4-semialdehyde + Pyruvate <=> (2S,4S)-4-Hydroxy-2,3,4,5-tetrahydrodipicolinate + H2O (R10147, EC 4.3.3.7). Catalysed by 4-hydroxy-tetrahydrodipicolinate synthase: SXYLSMQ121_1393.
* 3-Hydroxypimeloyl-CoA <=> 3-Oxopimeloyl-CoA. 3-Hydroxypimeloyl-CoA + NAD+ <=> 3-Oxopimeloyl-CoA + NADH + H+ (R05305, EC 1.1.1.35). Catalysed by 3-hydroxyacyl-CoA dehydrogenase: SXYLSMQ121_2478.
* 3-Oxopimeloyl-CoA <=> Glutaryl-CoA. 3-Oxopimeloyl-CoA + CoA <=> Glutaryl-CoA + Acetyl-CoA (R05586, EC 2.3.1.16). Catalysed by acetyl-CoA acyltransferase: SXYLSMQ121_2477.
* (S)-Allantoin <=> Allantoate. (S)-Allantoin + H2O <=> Allantoate (R02425, EC 3.5.2.5). Catalysed by allantoinase: SXYLSMQ121_2342.
* Urea <=> HCO3- + Ammonia. Urea + 2 H2O <=> HCO3- + 2 Ammonia (R13420, EC 3.5.1.5). Catalysed by urease subunit alpha: SXYLSMQ121_0290; urease subunit beta: SXYLSMQ121_0291; urease subunit gamma: SXYLSMQ121_0292.
* Ammonia <=> L-Glutamine. ATP + L-Glutamate + Ammonia <=> ADP + Orthophosphate + L-Glutamine (R00253, EC 6.3.1.2). Catalysed by glutamine synthetase: SXYLSMQ121_0115, SXYLSMQ121_1492.
* (S)-Ureidoglycolate <=> Oxalureate. (S)-Ureidoglycolate + NAD+ <=> Oxalureate + NADH + H+ (R02935, EC 1.1.1.350). Catalysed by ureidoglycolate dehydrogenase (NAD+): SXYLSMQ121_2325, SXYLSMQ121_2326.
* (S)-Ureidoglycolate <=> Oxalureate. (S)-Ureidoglycolate + NADP+ <=> Oxalureate + NADPH + H+ (R02936, EC 1.1.1.154). Catalysed by ureidoglycolate dehydrogenase (NAD+): SXYLSMQ121_2325, SXYLSMQ121_2326.
* Allantoate <=> (S)-Ureidoglycine. Allantoate + H2O <=> (S)-Ureidoglycine + Ammonia + CO2 (R02423, EC 3.5.3.9). Catalysed by allantoate deiminase: SXYLSMQ121_2328.
* (S)-Ureidoglycine <=> (S)-Ureidoglycolate. (S)-Ureidoglycine + H2O <=> (S)-Ureidoglycolate + Ammonia (R05554, EC 3.5.3.26). Catalysed by (S)-ureidoglycine aminohydrolase: SXYLSMQ121_2327.
* 3'-Phosphoadenylyl sulfate <=> Adenylyl sulfate. 3'-Phosphoadenylyl sulfate + H2O <=> Adenylyl sulfate + Orthophosphate (R00508, EC 3.1.3.7). Catalysed by bifunctional oligoribonuclease and PAP phosphatase NrnA: SXYLSMQ121_1101.
* O-Succinyl-L-homoserine + Hydrogen sulfide <=> L-Homocysteine + Succinate (R01288, EC 2.5.1.48). Catalysed by cystathionine gamma-synthase: SXYLSMQ121_2467.
* Carbamoyl phosphate <=> Ammonia + CO2. ATP + Ammonia + HCO3- <=> ADP + Carbamoyl phosphate + H2O (R00150, EC 2.7.2.2). Catalysed by carbamate kinase: SXYLSMQ121_2321.
* D-Glucose 1-phosphate <=> UDP-glucose. UTP + D-Glucose 1-phosphate <=> Diphosphate + UDP-glucose (R00289, EC 2.7.7.9). Catalysed by UTP--glucose-1-phosphate uridylyltransferase: SXYLSMQ121_2000.
* (R)-Lactate <=> Pyruvate. (R)-Lactate + NAD+ <=> Pyruvate + NADH + H+ (R00704, EC 1.1.1.28). Catalysed by D-lactate dehydrogenase: SXYLSMQ121_0321.
* Ethanol <=> Acetaldehyde. Ethanol + NADP+ <=> Acetaldehyde + NADPH + H+ (R00746, EC 1.1.1.2). Catalysed by alcohol dehydrogenase (NADP+): SXYLSMQ121_2422.
* D-Fructose 1-phosphate <=> Glycerone phosphate. D-Fructose 1-phosphate <=> Glycerone phosphate + D-Glyceraldehyde (R02568, EC 4.1.2.13). Catalysed by fructose-bisphosphate aldolase, class I: SXYLSMQ121_0221; fructose-bisphosphate aldolase, class II: SXYLSMQ121_0793.
* alpha-D-Glucose <=> beta-D-Glucose (R01602, EC 5.1.3.3). Catalysed by aldose 1-epimerase: SXYLSMQ121_0600.
* beta-D-Glucose <=> D-Glucono-1,5-lactone. beta-D-Glucose + NAD+ <=> D-Glucono-1,5-lactone + NADH + H+ (R01520, EC 1.1.1.47). Catalysed by glucose 1-dehydrogenase: SXYLSMQ121_0688.
* beta-D-Glucose <=> D-Glucono-1,5-lactone. beta-D-Glucose + NADP+ <=> D-Glucono-1,5-lactone + NADPH + H+ (R01521, EC 1.1.1.47). Catalysed by glucose 1-dehydrogenase: SXYLSMQ121_0688.
* beta-D-Glucose <=> beta-D-Glucose 6-phosphate. ATP + beta-D-Glucose <=> ADP + beta-D-Glucose 6-phosphate (R01600, EC 2.7.1.2). Catalysed by glucokinase: SXYLSMQ121_1245.
* alpha-D-Glucose <=> alpha-D-Glucose 6-phosphate. ATP + alpha-D-Glucose <=> ADP + alpha-D-Glucose 6-phosphate (R01786, EC 2.7.1.2). Catalysed by glucokinase: SXYLSMQ121_1245.
* D-Glucose 1-phosphate <=> alpha-D-Glucose 6-phosphate (R00959, EC 5.4.2.2). Catalysed by phosphoglucomutase: SXYLSMQ121_1738.
* 2,4,6/3,5-Pentahydroxycyclohexanone <=> 3D-3,5/4-Trihydroxycyclohexane-1,2-dione. 2,4,6/3,5-Pentahydroxycyclohexanone <=> 3D-3,5/4-Trihydroxycyclohexane-1,2-dione + H2O (R02782, EC 4.2.1.44). Catalysed by inosose dehydratase: SXYLSMQ121_2420.
* Benzoyl phosphate <=> Benzoate. Benzoyl phosphate + H2O <=> Benzoate + Orthophosphate (R01421, EC 3.6.1.7). Catalysed by acylphosphatase: SXYLSMQ121_1385.
* D-Glucuronate <=> D-Fructuronate (R01482, EC 5.3.1.12). Catalysed by glucuronate isomerase: SXYLSMQ121_0448, SXYLSMQ121_2185.
* L-Homoserine <=> O-Phospho-L-homoserine. ATP + L-Homoserine <=> ADP + O-Phospho-L-homoserine (R01771, EC 2.7.1.39). Catalysed by homoserine kinase: SXYLSMQ121_1469.
* O-Phospho-L-homoserine <=> L-Threonine. O-Phospho-L-homoserine + H2O <=> L-Threonine + Orthophosphate (R01466, EC 4.2.3.1). Catalysed by threonine synthase: SXYLSMQ121_1470.
* L-Homoserine <=> L-Aspartate 4-semialdehyde. L-Homoserine + NAD+ <=> L-Aspartate 4-semialdehyde + NADH + H+ (R01773, EC 1.1.1.3). Catalysed by homoserine dehydrogenase: SXYLSMQ121_1471.
* L-Homoserine <=> L-Aspartate 4-semialdehyde. L-Homoserine + NADP+ <=> L-Aspartate 4-semialdehyde + NADPH + H+ (R01775, EC 1.1.1.3). Catalysed by homoserine dehydrogenase: SXYLSMQ121_1471.
* L-Homoserine <=> O-Succinyl-L-homoserine. Succinyl-CoA + L-Homoserine <=> CoA + O-Succinyl-L-homoserine (R01777, EC 2.3.1.46). Catalysed by homoserine O-acetyltransferase/O-succinyltransferase: SXYLSMQ121_0012.
* (S)-Lactaldehyde <=> (S)-Lactate. (S)-Lactaldehyde + NAD+ + H2O <=> (S)-Lactate + NADH + H+ (R01446, EC 1.2.1.22). Catalysed by lactaldehyde dehydrogenase / glycolaldehyde dehydrogenase: SXYLSMQ121_0411.
* (S)-Lactate <=> Pyruvate. (S)-Lactate + NAD+ <=> Pyruvate + NADH + H+ (R00703, EC 1.1.1.27). Catalysed by L-lactate dehydrogenase: SXYLSMQ121_0270, SXYLSMQ121_1040.
* N-Succinyl-LL-2,6-diaminoheptanedioate <=> LL-2,6-Diaminoheptanedioate. N-Succinyl-LL-2,6-diaminoheptanedioate + H2O <=> Succinate + LL-2,6-Diaminoheptanedioate (R02734, EC 3.5.1.18). Catalysed by succinyl-diaminopimelate desuccinylase: SXYLSMQ121_0117, SXYLSMQ121_0242, SXYLSMQ121_0374, SXYLSMQ121_0392, SXYLSMQ121_1051.
* meso-2,6-Diaminoheptanedioate <=> L-Lysine. meso-2,6-Diaminoheptanedioate <=> L-Lysine + CO2 (R00451, EC 4.1.1.20). Catalysed by diaminopimelate decarboxylase: SXYLSMQ121_1388.
* Oxamate + Carbamoyl phosphate <=> Oxalureate. Carbamoyl phosphate + Oxamate <=> Orthophosphate + Oxalureate (R02937, EC 2.1.3.5). Catalysed by oxamate carbamoyltransferase subunit AllF: SXYLSMQ121_2324.
* D-Fructose <=> D-Fructose 1-phosphate. Protein N(pi)-phospho-L-histidine + D-Fructose <=> Protein histidine + D-Fructose 1-phosphate (R03232, EC 2.7.1.202). Catalysed by fructose PTS system EIIBC or EIIC component: SXYLSMQ121_1996.
* D-Allose 6-phosphate <=> D-Allulose 6-phosphate (R09030, EC 5.3.1.6). Catalysed by ribose 5-phosphate isomerase B: SXYLSMQ121_0562.
* 7-Methyl-3-oxo-6-octenoyl-CoA <=> 5-Methylhex-4-enoyl-CoA + Acetyl-CoA. 7-Methyl-3-oxo-6-octenoyl-CoA + CoA <=> 5-Methylhex-4-enoyl-CoA + Acetyl-CoA (R08091, EC 2.3.1.16). Catalysed by acetyl-CoA acyltransferase: SXYLSMQ121_2477.
* 5-Methyl-3-oxo-4-hexenoyl-CoA <=> 3-Methylcrotonyl-CoA. 5-Methyl-3-oxo-4-hexenoyl-CoA + CoA <=> 3-Methylcrotonyl-CoA + Acetyl-CoA (R08095, EC 2.3.1.16). Catalysed by acetyl-CoA acyltransferase: SXYLSMQ121_2477.
* 2,3,4,5-Tetrahydrodipicolinate <=> (2S,4S)-4-Hydroxy-2,3,4,5-tetrahydrodipicolinate. 2,3,4,5-Tetrahydrodipicolinate + NAD+ + H2O <=> (2S,4S)-4-Hydroxy-2,3,4,5-tetrahydrodipicolinate + NADH + H+ (R04198, EC 1.17.1.8). Catalysed by 4-hydroxy-tetrahydrodipicolinate reductase: SXYLSMQ121_1392.
* 2,3,4,5-Tetrahydrodipicolinate <=> (2S,4S)-4-Hydroxy-2,3,4,5-tetrahydrodipicolinate. 2,3,4,5-Tetrahydrodipicolinate + NADP+ + H2O <=> (2S,4S)-4-Hydroxy-2,3,4,5-tetrahydrodipicolinate + NADPH + H+ (R04199, EC 1.17.1.8). Catalysed by 4-hydroxy-tetrahydrodipicolinate reductase: SXYLSMQ121_1392.
* 3-Sulfocatechol <=> 2-Hydroxymuconate. 3-Sulfocatechol + Oxygen + H2O <=> 2-Hydroxymuconate + Sulfite (R07795, EC 1.13.11.2). Catalysed by catechol 2,3-dioxygenase: SXYLSMQ121_0405, SXYLSMQ121_1618.
* Chloroacetaldehyde <=> Chloroacetic acid. Chloroacetaldehyde + NAD+ + H2O <=> Chloroacetic acid + NADH + H+ (R05286, EC 1.2.1.3). Catalysed by aldehyde dehydrogenase (NAD+): SXYLSMQ121_0796, SXYLSMQ121_2440.
* Chloroacetic acid <=> Glycolate. Chloroacetic acid + H2O <=> Glycolate + Hydrochloric acid (R05287, EC 3.8.1.2). Catalysed by 2-haloacid dehalogenase: SXYLSMQ121_0391.
* trans-3-Chloroallyl aldehyde <=> trans-3-Chloroacrylic acid. trans-3-Chloroallyl aldehyde + H2O <=> trans-3-Chloroacrylic acid + 2 H+ (R05237, EC 1.2.1.3). Catalysed by aldehyde dehydrogenase (NAD+): SXYLSMQ121_0796, SXYLSMQ121_2440.
* cis-3-Chloroallyl aldehyde <=> cis-3-Chloroacrylic acid. cis-3-Chloroallyl aldehyde + H2O <=> cis-3-Chloroacrylic acid + 2 H+ (R05238, EC 1.2.1.3). Catalysed by aldehyde dehydrogenase (NAD+): SXYLSMQ121_0796, SXYLSMQ121_2440.
* 3-Vinylcatechol <=> 2-Hydroxy-6-oxoocta-2,4,7-trienoate. 3-Vinylcatechol + Oxygen <=> 2-Hydroxy-6-oxoocta-2,4,7-trienoate (R05404, EC 1.13.11.2). Catalysed by catechol 2,3-dioxygenase: SXYLSMQ121_0405, SXYLSMQ121_1618.
* Benzoylacetyl-CoA <=> Benzoyl-CoA. Benzoylacetyl-CoA + CoA <=> Benzoyl-CoA + Acetyl-CoA (R05506, EC 2.3.1.16). Catalysed by acetyl-CoA acyltransferase: SXYLSMQ121_2477.
* 4-Chlorocatechol <=> 5-Chloro-2-hydroxymuconic semialdehyde. 4-Chlorocatechol + Oxygen <=> 5-Chloro-2-hydroxymuconic semialdehyde (R05406, EC 1.13.11.2). Catalysed by catechol 2,3-dioxygenase: SXYLSMQ121_0405, SXYLSMQ121_1618.
* Lactoyl-CoA <=> (S)-Lactate. Lactoyl-CoA + Acetate <=> (S)-Lactate + Acetyl-CoA (R05508, EC 2.8.3.1). Catalysed by propionate CoA-transferase: SXYLSMQ121_2481.
* D-Mannonate <=> 2-Dehydro-3-deoxy-D-gluconate. D-Mannonate <=> 2-Dehydro-3-deoxy-D-gluconate + H2O (R05606, EC 4.2.1.8). Catalysed by mannonate dehydratase: SXYLSMQ121_0449, SXYLSMQ121_2184.
* scyllo-Inositol <=> 2,4,6/3,5-Pentahydroxycyclohexanone. scyllo-Inositol + NADP+ <=> 2,4,6/3,5-Pentahydroxycyclohexanone + NADPH + H+ (R09954, EC 1.1.1.-). Catalysed by scyllo-inositol 2-dehydrogenase (NADP+): SXYLSMQ121_0199.
* Methanesulfonic acid <=> Sulfite. Methanesulfonic acid + Reduced FMN + Oxygen <=> FMN + Sulfite + H2O + Formaldehyde (R10206, EC 1.14.14.34, 1.14.14.5). Catalysed by FMN reductase: SXYLSMQ121_0159, SXYLSMQ121_0243.
* 3,24-Dioxocholest-4-en-26-oyl-CoA <=> 3-Oxochol-4-en-24-oyl-CoA. 3,24-Dioxocholest-4-en-26-oyl-CoA + CoA <=> 3-Oxochol-4-en-24-oyl-CoA + Propanoyl-CoA (R13467, EC 2.3.1.16). Catalysed by acetyl-CoA acyltransferase: SXYLSMQ121_2477.
* 3,22-Dioxochol-4-en-24-oyl-CoA <=> 3-Oxopregnene-20-carboxyl-CoA. 3,22-Dioxochol-4-en-24-oyl-CoA + CoA <=> 3-Oxopregnene-20-carboxyl-CoA + Acetyl-CoA (R13471, EC 2.3.1.16). Catalysed by acetyl-CoA acyltransferase: SXYLSMQ121_2477.
* 3-[(3aS,4S,5R,7aS)-5-Hydroxy-7a-methyl-1-oxooctahydro-1H-inden-4-yl]-3-oxopropanoyl-CoA <=> (3aS,4S,5R,7aS)-5-Hydroxy-7a-methyl-1-oxooctahydro-1H-indene-4-carboxyl-CoA + Acetyl-CoA. 3-[(3aS,4S,5R,7aS)-5-Hydroxy-7a-methyl-1-oxooctahydro-1H-inden-4-yl]-3-oxopropanoyl-CoA + CoA <=> (3aS,4S,5R,7aS)-5-Hydroxy-7a-methyl-1-oxooctahydro-1H-indene-4-carboxyl-CoA + Acetyl-CoA (R13479, EC 2.3.1.16). Catalysed by acetyl-CoA acyltransferase: SXYLSMQ121_2477.
* 9-Carboxy-6-methyl-3,7-dioxononanoyl-CoA <=> 7-Carboxy-4-methyl-5-oxoheptanoyl-CoA. 9-Carboxy-6-methyl-3,7-dioxononanoyl-CoA + CoA <=> 7-Carboxy-4-methyl-5-oxoheptanoyl-CoA + Acetyl-CoA (R13483, EC 2.3.1.16). Catalysed by acetyl-CoA acyltransferase: SXYLSMQ121_2477.

## Modules complete in this genome
* Formaldehyde assimilation, ribulose monophosphate pathway (M00345)
* Pentose phosphate pathway (Pentose phosphate cycle) (M00004)
* Pentose phosphate pathway, oxidative phase, glucose-6P => ribulose-5P (M00006)
* Pentose phosphate pathway, non-oxidative phase, fructose-6P => ribose-5P (M00007)
* Assimilatory sulfate reduction, sulfate => H2S (M00176)
* Phosphate acetyltransferase-acetate kinase pathway, acetyl-CoA => acetate (M00579)
* Pentose phosphate pathway, archaea, fructose-6P => ribose-5P (M00580)
